Cardiolipin Biosynthesis CL(16:0/20:3(11Z,14Z,17Z)/22:6(4Z,7Z,10Z,13Z,16Z,19Z)/14:0) (SMP0207364)

Organism: Homo sapiens
Category: Metabolic

Summary
Cardiolipin (CL) is an important component of the inner mitochondrial membrane where it constitutes about 20% of the total lipid composition. It is essential for the optimal function of numerous enzymes that are involved in mitochondrial energy metabolism (Wikipedia). Cardiolipin biosynthesis occurs mainly in the mitochondria, but there also exists an alternative synthesis route for CDP-diacylglycerol that takes place in the endoplasmic reticulum. This second route may supplement this pathway. All membrane-localized enzymes are coloured dark green in the image. First, dihydroxyacetone phosphate (or glycerone phosphate) from glycolysis is used by the cytosolic enzyme glycerol-3-phosphate dehydrogenase [NAD(+)] to synthesize sn-glycerol 3-phosphate. Second, the mitochondrial outer membrane enzyme glycerol-3-phosphate acyltransferase esterifies an acyl-group to the sn-1 position of sn-glycerol 3-phosphate to form 1-acyl-sn-glycerol 3-phosphate (lysophosphatidic acid or LPA). Third, the enzyme 1-acyl-sn-glycerol-3-phosphate acyltransferase converts LPA into phosphatidic acid (PA or 1,2-diacyl-sn-glycerol 3-phosphate) by esterifying an acyl-group to the sn-2 position of the glycerol backbone. PA is then transferred to the inner mitochondrial membrane to continue cardiolipin synthesis. Fourth, magnesium-dependent phosphatidate cytidylyltransferase catalyzes the conversion of PA into CDP-diacylglycerol. Fifth, CDP-diacylglycerol--glycerol-3-phosphate 3-phosphatidyltransferase synthesizes phosphatidylglycerophosphate (PGP). Sixth, phosphatidylglycerophosphatase and protein-tyrosine phosphatase dephosphorylates PGP to form phosphatidylglycerol (PG). Last, cardiolipin synthase catalyzes the synthesis of cardiolipin by transferring a phosphatidyl group from a second CDP-diacylglycerol to PG. It requires a divalent metal cation cofactor.

Reactions among these elements
1. Dihydroxyacetone phosphate + NADH => Glycerol 3-phosphate + NAD; enzyme: Glycerol-3-phosphate dehydrogenase [NAD(+)], cytoplasmic (GPD1)

Proteins
Glycerol-3-phosphate dehydrogenase [NAD(+)], cytoplasmic (GPD1, P21695); 1-Acyl-sn-glycerol-3-phosphate acyltransferase epsilon (AGPAT5, Q9NUQ2); Phosphatidate cytidylyltransferase 2 (CDS2, O95674); CDP-diacylglycerol--glycerol-3-phosphate 3-phosphatidyltransferase, mitochondrial (PGS1, Q32NB8); Phosphatidylglycerophosphatase and protein-tyrosine phosphatase 1 (PTPMT1, Q8WUK0); Cardiolipin synthase (CRLS1, Q9UJA2); Glycerol-3-phosphate acyltransferase

Genes in the diagram
GPAM

Metabolites
Coenzyme A; Cytidine monophosphate; Cytidine triphosphate; Dihydroxyacetone phosphate; Eicosatrienoyl-CoA; Glycerol 3-phosphate; Hydrogen Ion; LysoPA(16:0/0:0); NAD; NADH; PG(16:0/16:0); Phosphate; Pyrophosphate; Water

References
PMID 16678169, PMID 21173190, PMID 22409430, PMID 16460752, PMID 24549054, PMID 7772607, PMID 14702039, PMID 17974005